Nucleotide metabolism - Helicobacter pylori Shi417
KEGG pathway hhr01232
Organism: Helicobacter pylori Shi417 (Prokaryotes > Bacteria > Campylobacterota > Helicobacter)
Projected from a reference pathway through KEGG orthologs, so not all of it need apply to this organism.
Class: Pathway map

[Deoxyribonucleotide biosynthesis, ADP/GDP/CDP/UDP => dATP/dGTP/dCTP/dUTP (module M00053, complete in this genome)]
1. ADP => dADP. dADP + Thioredoxin disulfide + H2O <=> Thioredoxin + ADP (R02017, EC 1.17.4.1). Catalysed by ribonucleoside-diphosphate reductase alpha chain: HPSH417_03265; ribonucleoside-diphosphate reductase beta chain: nrdF (HPSH417_05140).
2. dADP <=> dATP. ATP + dADP <=> ADP + dATP (R01137, EC 2.7.4.6). Catalysed by nucleoside-diphosphate kinase: ndk (HPSH417_00990).
3. New starting compound: GDP => dGDP. dGDP + Thioredoxin disulfide + H2O <=> GDP + Thioredoxin (R02019, EC 1.17.4.1). Catalysed by ribonucleoside-diphosphate reductase alpha chain: HPSH417_03265; ribonucleoside-diphosphate reductase beta chain: nrdF.
4. dGDP <=> dGTP. ATP + dGDP <=> ADP + dGTP (R01857, EC 2.7.4.6). Catalysed by nucleoside-diphosphate kinase: ndk.
5. New starting compound: CDP => dCDP. dCDP + Thioredoxin disulfide + H2O <=> Thioredoxin + CDP (R02024, EC 1.17.4.1). Catalysed by ribonucleoside-diphosphate reductase alpha chain: HPSH417_03265; ribonucleoside-diphosphate reductase beta chain: nrdF.
6. dCDP <=> dCTP. ATP + dCDP <=> ADP + dCTP (R02326, EC 2.7.4.6). Catalysed by nucleoside-diphosphate kinase: ndk.
7. New starting compound: UDP <=> dUDP. dUDP + Thioredoxin disulfide + H2O <=> Thioredoxin + UDP (R02018, EC 1.17.4.1). Catalysed by ribonucleoside-diphosphate reductase alpha chain: HPSH417_03265; ribonucleoside-diphosphate reductase beta chain: nrdF.
8. dUDP <=> dUTP. ATP + dUDP <=> ADP + dUTP (R02331, EC 2.7.4.6). Catalysed by nucleoside-diphosphate kinase: ndk.

[Pyrimidine deoxyribonucleotide biosynthesis, UDP => dTTP (module M00938, complete in this genome)]
1. UDP <=> dUDP. Reaction R02018 (HPSH417_03265, nrdF), as in step 7 of module M00053.
2. dUDP <=> dUTP. Reaction R02331 (ndk), as in step 8 of module M00053.
3. dUTP => dUMP. dUTP + H2O <=> dUMP + Diphosphate (R02100, EC 3.6.1.23). Catalysed by dUTP diphosphatase: dut (HPSH417_04220).
4. dUMP => dTMP. 5,10-Methylenetetrahydrofolate + dUMP + NADPH + H+ <=> Tetrahydrofolate + dTMP + NADP+ (R06613, EC 2.1.1.148). Catalysed by thymidylate synthase (FAD): thyX (HPSH417_07460).
5. dTMP => dTDP. ATP + dTMP <=> ADP + dTDP (R02094, EC 2.7.4.9). Catalysed by dTMP kinase: tmk (HPSH417_07185).
6. dTDP <=> dTTP. ATP + dTDP <=> ADP + dTTP (R02093, EC 2.7.4.6). Catalysed by nucleoside-diphosphate kinase: ndk.

[Guanine ribonucleotide biosynthesis, IMP => GDP,GTP (module M00050, complete in this genome)]
1. IMP => Xanthosine 5'-phosphate. IMP + NAD+ + H2O <=> Xanthosine 5'-phosphate + NADH + H+ (R01130, EC 1.1.1.205). Catalysed by IMP dehydrogenase: HPSH417_04015.
2. Xanthosine 5'-phosphate => GMP. ATP + Xanthosine 5'-phosphate + Ammonia <=> AMP + Diphosphate + GMP (R01230, EC 6.3.5.2). Catalysed by GMP synthase (glutamine-hydrolysing): guaA (HPSH417_04915). Alternatively: ATP + Xanthosine 5'-phosphate + L-Glutamine + H2O <=> AMP + Diphosphate + GMP + L-Glutamate (R01231, EC 6.3.5.2). Catalysed by GMP synthase (glutamine-hydrolysing): guaA.
3. GMP <=> GDP. ATP + GMP <=> ADP + GDP (R00332, EC 2.7.4.8). Catalysed by guanylate kinase: gmk (HPSH417_01605).
4. GDP <=> GTP. ATP + GDP <=> ADP + GTP (R00330, EC 2.7.4.6). Catalysed by nucleoside-diphosphate kinase: ndk.

[Pyrimidine ribonucleotide biosynthesis, UMP => UDP/UTP,CDP/CTP (module M00052, complete in this genome)]
1. UMP <=> UDP. ATP + UMP <=> ADP + UDP (R00158, EC 2.7.4.22). Catalysed by uridylate kinase: pyrH (HPSH417_03765).
2. UDP <=> UTP. ATP + UDP <=> ADP + UTP (R00156, EC 2.7.4.6). Catalysed by nucleoside-diphosphate kinase: ndk.
3. UTP => CTP. ATP + UTP + Ammonia <=> ADP + Orthophosphate + CTP (R00571, EC 6.3.4.2). Catalysed by CTP synthase: pyrG (HPSH417_01735). Alternatively: ATP + UTP + L-Glutamine + H2O <=> ADP + Orthophosphate + CTP + L-Glutamate (R00573, EC 6.3.4.2). Catalysed by CTP synthase: pyrG.
4. CTP <=> CDP. ATP + CDP <=> ADP + CTP (R00570, EC 2.7.4.6). Catalysed by nucleoside-diphosphate kinase: ndk.

[Adenine ribonucleotide biosynthesis, IMP => ADP,ATP (module M00049, complete in this genome)]
1. IMP => N6-(1,2-Dicarboxyethyl)-AMP. GTP + IMP + L-Aspartate <=> GDP + Orthophosphate + N6-(1,2-Dicarboxyethyl)-AMP (R01135, EC 6.3.4.4). Catalysed by adenylosuccinate synthase: HPSH417_01285.
2. N6-(1,2-Dicarboxyethyl)-AMP => AMP. N6-(1,2-Dicarboxyethyl)-AMP <=> Fumarate + AMP (R01083, EC 4.3.2.2). Catalysed by adenylosuccinate lyase: HPSH417_05255.
3. AMP <=> ADP. ATP + AMP <=> 2 ADP (R00127, EC 2.7.4.3). Catalysed by adenylate kinase: adk (HPSH417_02975).
4. ADP <=> ATP. ATP + NDP <=> ADP + Nucleoside triphosphate (R00331, EC 2.7.4.6). Catalysed by nucleoside-diphosphate kinase: ndk.

[Guanine ribonucleotide degradation, GMP => Urate (module M00959, partly present)]
1. GMP => Guanosine. GMP + H2O <=> Guanosine + Orthophosphate (R01227, EC 3.1.3.5). Catalysed by 5'/3'-nucleotidase: surE (HPSH417_04515).
2. Guanosine <=> Guanine. Guanosine + Orthophosphate <=> Guanine + alpha-D-Ribose 1-phosphate (R02147, EC 2.4.2.1). Catalysed by purine-nucleoside phosphorylase: HPSH417_05770.
3. Guanine => Xanthine. Reaction R01676. No gene is listed for this step.
4. Xanthine => Urate. Reaction R02103 or R02107. No gene is listed for this step.

[Further reactions]
- IMP => Inosine. IMP + H2O <=> Inosine + Orthophosphate (R01126, EC 3.1.3.5). Catalysed by 5'/3'-nucleotidase: surE.
- AMP => Adenosine. AMP + H2O <=> Adenosine + Orthophosphate (R00183, EC 3.1.3.5). Catalysed by 5'/3'-nucleotidase: surE.
- Inosine <=> Hypoxanthine. Inosine + Orthophosphate <=> Hypoxanthine + alpha-D-Ribose 1-phosphate (R01863, EC 2.4.2.1). Catalysed by purine-nucleoside phosphorylase: HPSH417_05770.
- Adenine <=> AMP. AMP + Diphosphate <=> Adenine + 5-Phospho-alpha-D-ribose 1-diphosphate (R00190, EC 2.4.2.7). Catalysed by adenine phosphoribosyltransferase: HPSH417_02745.
- GMP => IMP. IMP + Ammonia + NADP+ <=> GMP + NADPH + H+ (R01134, EC 1.7.1.7). Catalysed by GMP reductase: HPSH417_04175.
- dGMP => Deoxyguanosine. dGMP + H2O <=> Deoxyguanosine + Orthophosphate (R01968, EC 3.1.3.5). Catalysed by 5'/3'-nucleotidase: surE.
- Deoxyguanosine <=> Guanine. Deoxyguanosine + Orthophosphate <=> Guanine + 2-Deoxy-D-ribose 1-phosphate (R01969, EC 2.4.2.1). Catalysed by purine-nucleoside phosphorylase: HPSH417_05770.
- Guanine => GMP. GMP + Diphosphate <=> Guanine + 5-Phospho-alpha-D-ribose 1-diphosphate (R01229, EC 2.4.2.22). Catalysed by xanthine phosphoribosyltransferase: HPSH417_03540.
- dGMP <=> dGDP. ATP + dGMP <=> ADP + dGDP (R02090, EC 2.7.4.8). Catalysed by guanylate kinase: gmk.
- UMP => Uridine. UMP + H2O <=> Uridine + Orthophosphate (R00963, EC 3.1.3.5). Catalysed by 5'/3'-nucleotidase: surE.
- CMP => Cytidine. CMP + H2O <=> Cytidine + Orthophosphate (R00511, EC 3.1.3.5). Catalysed by 5'/3'-nucleotidase: surE.
- dUMP => dUDP. ATP + dUMP <=> ADP + dUDP (R02098, EC 2.7.4.9). Catalysed by dTMP kinase: tmk.
- dUMP => Deoxyuridine. dUMP + H2O <=> Deoxyuridine + Orthophosphate (R02102, EC 3.1.3.5). Catalysed by 5'/3'-nucleotidase: surE.
- dCMP => Deoxycytidine. dCMP + H2O <=> Deoxycytidine + Orthophosphate (R01664, EC 3.1.3.5). Catalysed by 5'/3'-nucleotidase: surE.
- dCTP => dUTP. dCTP + H2O <=> dUTP + Ammonia (R02325, EC 3.5.4.13). Catalysed by dCTP deaminase: dcd (HPSH417_05105).
- dTMP => Thymidine. dTMP + H2O <=> Thymidine + Orthophosphate (R01569, EC 3.1.3.5). Catalysed by 5'/3'-nucleotidase: surE.
- dTTP => dTMP. dTTP + H2O <=> dTMP + Diphosphate (R11323, EC 3.6.1.-). Catalysed by nucleoside triphosphate pyrophosphatase: HPSH417_06085.
- Adenosine <=> Adenine. Adenosine + Orthophosphate <=> Adenine + alpha-D-Ribose 1-phosphate (R01561, EC 2.4.2.1). Catalysed by purine-nucleoside phosphorylase: HPSH417_05770.
- Xanthine => Xanthosine 5'-phosphate. Xanthosine 5'-phosphate + Diphosphate <=> Xanthine + 5-Phospho-alpha-D-ribose 1-diphosphate (R02142, EC 2.4.2.22). Catalysed by xanthine phosphoribosyltransferase: HPSH417_03540.
- Xanthosine 5'-phosphate => Xanthosine. Xanthosine 5'-phosphate + H2O <=> Xanthosine + Orthophosphate (R02719, EC 3.1.3.5). Catalysed by 5'/3'-nucleotidase: surE.
- Xanthosine <=> Xanthine. Xanthosine + Orthophosphate <=> Xanthine + alpha-D-Ribose 1-phosphate (R02297, EC 2.4.2.1). Catalysed by purine-nucleoside phosphorylase: HPSH417_05770.
- UTP => UMP. UTP + H2O <=> UMP + Diphosphate (R00662, EC 3.6.1.-). Catalysed by nucleoside triphosphate pyrophosphatase: HPSH417_06085.
- CTP => CMP. CTP + H2O <=> CMP + Diphosphate (R00515, EC 3.6.1.-). Catalysed by nucleoside triphosphate pyrophosphatase: HPSH417_06085.
- dIDP <=> dITP. ATP + dIDP <=> ADP + dITP (R03530, EC 2.7.4.6). Catalysed by nucleoside-diphosphate kinase: ndk.
- 2'-Deoxyinosine 5'-phosphate => Deoxyinosine. 2'-Deoxyinosine 5'-phosphate + H2O <=> Deoxyinosine + Orthophosphate (R12958, EC 3.1.3.5). Catalysed by 5'/3'-nucleotidase: surE.
- Deoxyinosine <=> Hypoxanthine. Deoxyinosine + Orthophosphate <=> Hypoxanthine + 2-Deoxy-D-ribose 1-phosphate (R02748, EC 2.4.2.1). Catalysed by purine-nucleoside phosphorylase: HPSH417_05770.
- IDP <=> ITP. ATP + IDP <=> ADP + ITP (R00722, EC 2.7.4.6). Catalysed by nucleoside-diphosphate kinase: ndk.
- dAMP <=> dADP. ATP + dAMP <=> ADP + dADP (R01547, EC 2.7.4.3). Catalysed by adenylate kinase: adk.
- dAMP => Deoxyadenosine. dAMP + H2O <=> Deoxyadenosine + Orthophosphate (R02088, EC 3.1.3.5). Catalysed by 5'/3'-nucleotidase: surE.
- Deoxyadenosine <=> Adenine. Deoxyadenosine + Orthophosphate <=> Adenine + 2-Deoxy-D-ribose 1-phosphate (R02557, EC 2.4.2.1). Catalysed by purine-nucleoside phosphorylase: HPSH417_05770.

[Modules complete in this genome]
- Adenine ribonucleotide biosynthesis, IMP => ADP,ATP (M00049)
- Guanine ribonucleotide biosynthesis, IMP => GDP,GTP (M00050)
- Pyrimidine ribonucleotide biosynthesis, UMP => UDP/UTP,CDP/CTP (M00052)
- Deoxyribonucleotide biosynthesis, ADP/GDP/CDP/UDP => dATP/dGTP/dCTP/dUTP (M00053)
- Pyrimidine deoxyribonucleotide biosynthesis, UDP => dTTP (M00938)
